A KEGG organism pathway
Organism: Acinetobacter sp. ESL0695
Derived from the reference map by orthology, which does not show that the pathway is active here.
Only part of this genome's gene assignments is listed here.

Reactions
  Enzyme N6-(dihydrolipoyl)lysine => Enzyme N6-(lipoyl)lysine. Enzyme N6-(dihydrolipoyl)lysine + NAD+ <=> Enzyme N6-(lipoyl)lysine + NADH + H+ (R07618, EC 1.8.1.4). Catalysed by dihydrolipoyl dehydrogenase: lpdA (OZX61_08075).
  beta-Alanine <=> 3-Oxopropanoate. beta-Alanine + 2-Oxoglutarate <=> 3-Oxopropanoate + L-Glutamate (R00908, EC 2.6.1.19). Catalysed by 4-aminobutyrate aminotransferase: gabT (OZX61_00400).
  Acetyl-CoA => Malonyl-CoA. ATP + Acetyl-CoA + HCO3- <=> ADP + Orthophosphate + Malonyl-CoA (R00742, EC 6.4.1.2). Catalysed by acetyl-CoA carboxylase, biotin carboxylase subunit: accC (OZX61_06040); acetyl-CoA carboxylase carboxyl transferase subunit beta: accD (OZX61_09865).

This pathway is Propanoate metabolism - Acinetobacter sp. ESL0695.
KEGG pathway aces00640
Class: Metabolism > Carbohydrate metabolism
